One subsystem of iCN718 strain model 470.2675, a genome-scale metabolic model of Acinetobacter baumannii strain 470.2675: 3 reactions and 4 genes.

1. L-proline transport via ABC system
   ATP C10H12N5O13P3 [cytosol] + H2O [cytosol] + L-Proline [extracellular space] => ADP C10H12N5O10P2 [cytosol] + H+ [cytosol] + Phosphate [cytosol] + L-Proline [cytosol]
   Genes: ABAYE3090

2. L proline reversible transport via proton symport
   H+ [extracellular space] + L-Proline [extracellular space] => H+ [cytosol] + L-Proline [cytosol]
   Genes: ABAYE1328 or ABAYE2834

3. Na+/Proline-L symporter
   Sodium [extracellular space] + L-Proline [extracellular space] => Sodium [cytosol] + L-Proline [cytosol]
   Genes: ABAYE2105

Genes: ABAYE3090, ABAYE1328, ABAYE2834, ABAYE2105

Subsystem: PRO transport